th1_transposed_filled_constrained (YahyaFarooqi/AntiGEM): Folate Metabolism
Organism: Bacillus subtilis subsp. subtilis str. 168
8 reactions and 10 genes.
The model file names no subsystems; reactions are grouped by the subsystem or pathway that their identifiers have in BiGG, VMH, KEGG or MetaCyc, so a group may be only a fragment of its pathway.

reaction | equation | compartment | EC | gene rule | PMID
AKP1: Alkaline phosphatase  Dihydroneopterin | 2-Amino-4-hydroxy-6-(erythro-1,2,3-trihydroxypropyl)dihydropteridine triphosphate + 3 H2O → Dihydroneopterin + 2 H+ + 3 Phosphate | cytosol | 3.1.3.1 | phoA or phoB | -
GCALDD: Glycolaldehyde dehydrogenase | Glycolaldehyde + H2O + NAD+ → Glycolate + 2 H+ + NADH | cytosol | 1.2.1.21 | aldY or aldX or dhaS | -
HPPK: 2-amino-4-hydroxy-6-hydroxymethyldihydropteridine diphosphokinase | 2 Amino 4 hydroxy 6 hydroxymethyl 7 8 dihydropteridine + ATP → 2 Amino 4 hydroxy 6 hydroxymethyl 7 8 dihydropteridine diphosphate + AMP + H+ | cytosol | - | folK | -
FOLD3: Dihydropteroate synthase | 2 Amino 4 hydroxy 6 hydroxymethyl 7 8 dihydropteridine diphosphate + 4-Aminobenzoate → Dihydropteroate + Diphosphate | cytosol | 2.5.1.15 | folP | -
MTHFD: Methylenetetrahydrofolate dehydrogenase (NADP) | 5,10-Methylenetetrahydrofolate + NADP+ ⇌ 5,10-Methenyltetrahydrofolate + NADPH | cytosol | 1.5.1.5 | folD | -
MTHFC: Methenyltetrahydrofolate cyclohydrolase | H2O + 5,10-Methenyltetrahydrofolate ⇌ 10-Formyltetrahydrofolate + H+ | cytosol | 3.5.4.9, 1.5.1.15 | folD | -
FTHFD: Formyltetrahydrofolate deformylase | 10-Formyltetrahydrofolate + H2O → Formate + H+ + 5,6,7,8-Tetrahydrofolate | cytosol | 3.5.1.10 | purU | -
MTHFR3: 5 10 methylenetetrahydrofolatereductase  NADPH | 2 H+ + 5,10-Methylenetetrahydrofolate + NADPH → 5-Methyltetrahydrofolate + NADP+ | cytosol | 1.5.1.20 | samT | -